Cardiolipin Biosynthesis CL(i-12:0/i-19:0/a-25:0/a-15:0) (SMP0053416, PW054324)

Organism: Homo sapiens
Category: Disease

Description:
Cardiolipin (CL) is an important component of the inner mitochondrial membrane where it constitutes about 20% of the total lipid composition. It is essential for the optimal function of numerous enzymes that are involved in mitochondrial energy metabolism. (Wikipedia) Cardiolipin biosynthesis occurs mainly in the mitochondria, but there also exists an alternative synthesis route for CDP-diacylglycerol that takes place in the endoplasmic reticulum. This second route may supplement this pathway. All membrane-localized enzymes are coloured dark green in the image. First, dihydroxyacetone phosphate (or glycerone phosphate) from glycolysis is used by the cytosolic enzyme glycerol-3-phosphate dehydrogenase [NAD(+)] to synthesize sn-glycerol 3-phosphate. Second, the mitochondrial outer membrane enzyme glycerol-3-phosphate acyltransferase esterifies an acyl-group to the sn-1 position of sn-glycerol 3-phosphate to form 1-acyl-sn-glycerol 3-phosphate (lysophosphatidic acid or LPA). Third, the enzyme 1-acyl-sn-glycerol-3-phosphate acyltransferase converts LPA into phosphatidic acid (PA or 1,2-diacyl-sn-glycerol 3-phosphate) by esterifying an acyl-group to the sn-2 position of the glycerol backbone. PA is then transferred to the inner mitochondrial membrane to continue cardiolipin synthesis. Fourth, magnesium-dependent phosphatidate cytidylyltransferase catalyzes the conversion of PA into CDP-diacylglycerol. Fifth, CDP-diacylglycerol--glycerol-3-phosphate 3-phosphatidyltransferase synthesizes phosphatidylglycerophosphate (PGP). Sixth, phosphatidylglycerophosphatase and protein-tyrosine phosphatase dephosphorylates PGP to form phosphatidylglycerol (PG). Last, cardiolipin synthase catalyzes the synthesis of cardiolipin by transferring a phosphatidyl group from a second CDP-diacylglycerol to PG. It requires a divalent metal cation cofactor. Newly synthesized cardiolipins undergo remodeling, a process carried out by the enzyme tafazzin. A mutated tafazzin gene disrupts this post-synthetic remodeling and causes Barth syndrome (BTHS), an X-linked human disease (PMID: 16973164). BTHS patients seem to lack acyl specificity and consequently, many potential cardiolipin species can exist (PMID: 16226238).

Reactions and transport:
1. NADH + Dihydroxyacetone phosphate + Hydrogen Ion => NAD + Glycerol 3-phosphate; catalysed by Glycerol-3-phosphate dehydrogenase [NAD(+)], cytoplasmic (GPD1)
2. Isododecanoyl-CoA + Glycerol 3-phosphate => Coenzyme A + LPA(i-12:0/0:0); catalysed by Glycerol-3-phosphate acyltransferase 1, mitochondrial (GPAM)
3. LPA(i-12:0/0:0) + Isononadecanoyl-CoA => Coenzyme A + PA(i-12:0/i-19:0); catalysed by 1-acyl-sn-glycerol-3-phosphate acyltransferase epsilon (AGPAT5)
4. Cytidine triphosphate + PA(i-12:0/i-19:0) => CDP-DG(i-12:0/i-19:0) + Pyrophosphate; catalysed by Phosphatidate cytidylyltransferase 2 (CDS2); EC 2.7.7.41
5. CDP-DG(i-12:0/i-19:0) + Glycerol 3-phosphate => Cytidine monophosphate + PGP(i-12:0/i-19:0); catalysed by CDP-diacylglycerol--glycerol-3-phosphate 3-phosphatidyltransferase, mitochondrial (PGS1); EC 2.7.8.5
6. Water + PGP(i-12:0/i-19:0) => PG(i-12:0/i-19:0) + Phosphate; catalysed by Phosphatidylglycerophosphatase and protein-tyrosine phosphatase 1 (PTPMT1)
7. PG(i-12:0/i-19:0) + CDP-DG(a-25:0/a-15:0) => Cytidine monophosphate + CL(i-12:0/i-19:0/a-25:0/a-15:0); catalysed by Cardiolipin synthase (CRLS1)

Linked pathways:
Glycolysis via Dihydroxyacetone phosphate

Proteins:
Phosphatidate cytidylyltransferase 2 (CDS2, O95674); Cardiolipin synthase (CRLS1, Q9UJA2); CDP-diacylglycerol--glycerol-3-phosphate 3-phosphatidyltransferase, mitochondrial (PGS1, Q32NB8); Glycerol-3-phosphate acyltransferase 1, mitochondrial (GPAM, Q9HCL2); Glycerol-3-phosphate dehydrogenase [NAD(+)], cytoplasmic (GPD1, P21695); Phosphatidylglycerophosphatase and protein-tyrosine phosphatase 1 (PTPMT1, Q8WUK0); 1-acyl-sn-glycerol-3-phosphate acyltransferase epsilon (AGPAT5, Q9NUQ2)

Metabolites:
CDP-DG(a-25:0/a-15:0); CDP-DG(i-12:0/i-19:0); CL(i-12:0/i-19:0/a-25:0/a-15:0); Coenzyme A; Cytidine monophosphate; Cytidine triphosphate; Dihydroxyacetone phosphate; Glycerol 3-phosphate; Hydrogen Ion; Isododecanoyl-CoA; Isononadecanoyl-CoA; LPA(i-12:0/0:0); NAD; NADH; PA(i-12:0/i-19:0); PG(i-12:0/i-19:0); PGP(i-12:0/i-19:0); Phosphate; Pyrophosphate; Water

References:
PMID 16678169, PMID 21173190, PMID 22409430, PMID 18238778, PMID 16460752, PMID 24549054, PMID 7772607, PMID 14702039, PMID 17974005